# Valine, leucine and isoleucine degradation - Bifidobacterium adolescentis 22L
KEGG pathway badl00280
Organism: Bifidobacterium adolescentis 22L (Prokaryotes > Bacteria > Actinomycetota > Bifidobacterium)
Projected from a reference pathway through KEGG orthologs, so not all of it need apply to this organism.
Class: Metabolism > Amino acid metabolism

[Reactions]
- L-Leucine <=> 4-Methyl-2-oxopentanoate. L-Leucine + 2-Oxoglutarate <=> 4-Methyl-2-oxopentanoate + L-Glutamate (R01090, EC 2.6.1.42). Catalysed by branched-chain amino acid aminotransferase: BADO_0791.
- Enzyme N6-(dihydrolipoyl)lysine => Enzyme N6-(lipoyl)lysine. Enzyme N6-(dihydrolipoyl)lysine + NAD+ <=> Enzyme N6-(lipoyl)lysine + NADH + H+ (R07618, EC 1.8.1.4). Catalysed by dihydrolipoyl dehydrogenase: BADO_1001.
- Propanoyl-CoA => (S)-Methylmalonyl-CoA. ATP + Propanoyl-CoA + HCO3- <=> ADP + Orthophosphate + (S)-Methylmalonyl-CoA (R01859, EC 6.4.1.3). Catalysed by propionyl-CoA carboxylase beta subunit: BADO_0263; acetyl-CoA/propionyl-CoA/long-chain acyl-CoA carboxylase, biotin carboxylase, biotin carboxyl carrier protein: BADO_0262.
- L-Valine <=> 3-Methyl-2-oxobutanoic acid. L-Valine + 2-Oxoglutarate <=> 3-Methyl-2-oxobutanoic acid + L-Glutamate (R01214, EC 2.6.1.42). Catalysed by branched-chain amino acid aminotransferase: BADO_0791.
- L-Isoleucine <=> (S)-3-Methyl-2-oxopentanoic acid. L-Isoleucine + 2-Oxoglutarate <=> (S)-3-Methyl-2-oxopentanoic acid + L-Glutamate (R02199, EC 2.6.1.42). Catalysed by branched-chain amino acid aminotransferase: BADO_0791.
